One subsystem of AGORA2 Escherichia coli KTE50, a genome-scale metabolic model of Escherichia coli KTE50, version 2.01: 18 reactions and 28 genes.

- 5-hydroxy-L-tryptophan + proton => Carbon dioxide + Serotonin in the cytosol. 5-Hydroxy-L-Tryptophan Decarboxy-Lyase (EC 4.1.1.28), encoded by A1S9_RS17405 or WP_001005578.1. MetaNetX MNXR95078.
- 5-hydroxykynurenine + proton => 5-Hydroxykynurenamine + Carbon dioxide in the cytosol. 5-Hydroxykynurenamine Decarboxy-Lyase (EC 4.1.1.28), encoded by WP_001005578.1 or A1S9_RS17405. MetaNetX MNXR279.
- 2 Acetyl-CoA <=> Acetoacetyl-CoA + Coenzyme A in the cytosol. Acetyl Coenzyme A C-Acetyltransferase (EC 2.3.1.9), encoded by (WP_000438708.1 or A1S9_RS17955 or A1S9_RS03590 or A1S9_RS03010 or WP_000531919.1) or (A1S9_RS17955 or WP_000786519.1 or WP_000656042.1 or A1S9_RS03590 or A1S9_RS00795 or A1S9_RS03010). Rhea 21039; KEGG R00238; MetaNetX MNXR95194.
- chorismate + L-glutamine => anthranilate + L-glutamate + proton + Pyruvate in the cytosol. anthranilate synthase (EC 4.1.3.27), encoded by 1182657.3.3059_2_5.peg or 1182657.3.3060_1.peg. MetaNetX MNXR32743.
- anthranilate + 5-Phospho-alpha-D-ribose 1-diphosphate => Diphosphate + N-(5-Phospho-D-ribosyl)anthranilate in the cytosol. anthranilate phosphoribosyltransferase (EC 2.4.2.18), encoded by 1182657.3.3059_2_5.peg. MetaNetX MNXR68365.
- N-(5-Phospho-D-ribosyl)anthranilate <=> 1-(2-Carboxyphenylamino)-1-deoxy-D-ribulose 5-phosphate in the cytosol. phosphoribosylanthranilate isomerase (EC 5.3.1.24), encoded by 1182657.3.3058_9_6.peg. MetaNetX MNXR4422.
- 1-(2-Carboxyphenylamino)-1-deoxy-D-ribulose 5-phosphate + proton => C-(3-Indolyl)-glycerol 3-phosphate + Carbon dioxide + Water in the cytosol. indole-3-glycerol-phosphate synthase (EC 4.1.1.48), encoded by 1182657.3.3058_9_6.peg. MetaNetX MNXR3091.
- C-(3-Indolyl)-glycerol 3-phosphate + L-serine => Glyceraldehyde 3-phosphate + Water + L-tryptophan in the cytosol. tryptophan synthase (indoleglycerol phosphate) (EC 4.2.1.20), encoded by 1182657.3.3056_10.peg or 1182657.3.3057_11.peg. MetaNetX MNXR7565.
- C-(3-Indolyl)-glycerol 3-phosphate <=> Glyceraldehyde 3-phosphate + Indole in the cytosol. (1S,2R)-1-C-(indol-3-yl)glycerol 3-phosphate (EC 4.2.1.20), encoded by (A1S9_RS08550 and A1S9_RS08545) or A1S9_RS13310. MetaNetX MNXR9546.
- Indole + L-serine => Water + L-tryptophan in the cytosol. tryptophan synthase (indole) (EC 4.2.1.122, 4.2.1.20), encoded by (A1S9_RS08545 and A1S9_RS08550) or A1S9_RS13310.
- proton + L-tryptophan => Carbon dioxide + Tryptamine in the cytosol. L-Tryptophan Decarboxy-Lyase (EC 4.1.1.28), encoded by WP_001005578.1 or A1S9_RS17405. Rhea 30342; KEGG R00685; MetaNetX MNXR101250.
- O2 + L-tryptophan => Carbon dioxide + Water + Indole-3-acetamide in the cytosol. Tryptophan 2-monooxygenase (EC 1.13.12.3), no gene assigned. MetaNetX MNXR7538.
- Water + L-tryptophan => Indole + Ammonium + Pyruvate in the cytosol. Tryptophanase (L-tryptophan) irreversible, no gene assigned.
- chorismate + Ammonium => anthranilate + Water + proton + Pyruvate in the cytosol. anthranilate synthase 2 (EC 4.1.3.27), encoded by (A1S9_RS08530 and A1S9_RS08535) or (WP_000052209.1 or A1S9_RS13475). MetaNetX MNXR81688.
- 5-(beta-Formylethyl)-4,6-dihydroxypicolinate + Water + Nicotinamide adenine dinucleotide phosphate <=> 5-(beta-Carboxyethyl)-4,6-dihydroxypicolinate + 2 proton + Nicotinamide adenine dinucleotide phosphate - reduced in the cytosol. 5-(2-Formylethyl)-4,6-dihydroxypicolinate: NADP+ Oxidoreductase, encoded by WP_001289182.1 or A1S9_RS20160 or WP_000799961.1.
- 5-(beta-Formylethyl)-4,6-dihydroxypicolinate + Water + Nicotinamide adenine dinucleotide <=> 5-(beta-Carboxyethyl)-4,6-dihydroxypicolinate + 2 proton + Nicotinamide adenine dinucleotide - reduced in the cytosol. 5-(2-Formylethyl)-4,6-dihydroxypicolinate: NAD+ Oxidoreductase, encoded by A1S9_RS20160 or WP_001289182.1 or WP_000799961.1.
- 2 3-hydroxyanthranilate + 4 O2 => Cinnavalininate + 2 Hydrogen peroxide + 4 proton + 2 superoxide in the cytosol. Catalase (EC 1.11.1.6), encoded by A1S9_RS17470 or A1S9_RS06025. KEGG R02670.
- cis,cis-2-amino-3-(3-oxoprop-1-enyl)but-2-enedioate + proton => 2-aminomuconate 6-semialdehyde(1-) + Carbon dioxide in the cytosol. Picolinic Acid Decarboxylase (EC 4.1.1.45), encoded by WP_001309803.1. Rhea 16560; KEGG R04323; MetaNetX MNXR102410.

Genes: A1S9_RS17405, WP_001005578.1, WP_000438708.1, A1S9_RS17955, A1S9_RS03590, A1S9_RS03010, WP_000531919.1, WP_000786519.1, WP_000656042.1, A1S9_RS00795, 1182657.3.3059_2_5.peg, 1182657.3.3060_1.peg, A1S9_RS08530, A1S9_RS08535, WP_000052209.1, A1S9_RS13475, WP_001289182.1, A1S9_RS20160, WP_000799961.1, A1S9_RS17470, A1S9_RS06025, 1182657.3.3058_9_6.peg, WP_001309803.1, 1182657.3.3056_10.peg, 1182657.3.3057_11.peg, A1S9_RS08545, A1S9_RS08550, A1S9_RS13310

Subsystem: Tryptophan metabolism